One subsystem of ecModel_batch (SysBioChalmers/EnzymeConstrained_humanModels), a genome-scale metabolic model of Homo sapiens: 50 reactions and 11 genes.

- 13(S)-HPODE + H+ + NADPH → pmet_HMR_2441 in the cytosol. (arm), encoded by PRDX6 or GPX8 or GPX4 or GPX3 or GPX1.
- 1.3275e-08 prot_P30041 [extracellular] + pmet_HMR_2441 [cytosol] → 13(S)-HODE [cytosol] + H2O [cytosol] + NADP+ [cytosol]. (No1), encoded by PRDX6.
- 4.1459e-07 prot_Q8TED1 [extracellular] + pmet_HMR_2441 [cytosol] → 13(S)-HODE [cytosol] + H2O [cytosol] + NADP+ [cytosol]. (No2), encoded by GPX8.
- 3.0525e-06 prot_P36969 [extracellular] + pmet_HMR_2441 [cytosol] → 13(S)-HODE [cytosol] + H2O [cytosol] + NADP+ [cytosol]. (No3), encoded by GPX4.
- 4.1459e-07 prot_P22352 [extracellular] + pmet_HMR_2441 [cytosol] → 13(S)-HODE [cytosol] + H2O [cytosol] + NADP+ [cytosol]. (No4), encoded by GPX3.
- 4.1459e-07 prot_P07203 [extracellular] + pmet_HMR_2441 [cytosol] → 13(S)-HODE [cytosol] + H2O [cytosol] + NADP+ [cytosol]. (No5), encoded by GPX1.
- H+ + linoleate + NADPH + O2 → pmet_HMR_2455 in the cytosol. (arm), encoded by CYP1B1 or CYP1A1 or CYP2U1 or CYP2S1.
- 2.1786e-05 prot_Q16678 [extracellular] + pmet_HMR_2455 [cytosol] → 9(10)-EpOME [cytosol] + H2O [cytosol] + NADP+ [cytosol]. (No1), encoded by CYP1B1.
- 9(10)-EpOME + H2O → pmet_HMR_2459 in the cytosol. (arm), encoded by EPHX2 or EPHX1.
- pmet_HMR_2459 [cytosol] + 5.5556e-05 prot_P34913 [extracellular] → 9,10-hydroxyoctadec-12(Z)-enoate [cytosol]. (No1), encoded by EPHX2.
- 9,10-hydroxyoctadec-12(Z)-enoate → pmet_HMR_2459_REV in the cytosol. (reversible) (arm), encoded by EPHX2 or EPHX1.
- 5.5556e-05 prot_P34913 [extracellular] + pmet_HMR_2459_REV [cytosol] → 9(10)-EpOME [cytosol] + H2O [cytosol]. (reversible) (No1), encoded by EPHX2.
- 0.00020745 prot_P07099 [extracellular] + pmet_HMR_2459_REV [cytosol] → 9(10)-EpOME [cytosol] + H2O [cytosol]. (reversible) (No2), encoded by EPHX1.
- pmet_HMR_2459 [cytosol] + 0.00020745 prot_P07099 [extracellular] → 9,10-hydroxyoctadec-12(Z)-enoate [cytosol]. (No2), encoded by EPHX1.
- 2.1786e-05 prot_P04798 [extracellular] + pmet_HMR_2455 [cytosol] → 9(10)-EpOME [cytosol] + H2O [cytosol] + NADP+ [cytosol]. (No2), encoded by CYP1A1.
- pmet_HMR_2455 [cytosol] + 2.1786e-05 prot_Q7Z449 [extracellular] → 9(10)-EpOME [cytosol] + H2O [cytosol] + NADP+ [cytosol]. (No3), encoded by CYP2U1.
- pmet_HMR_2455 [cytosol] + 2.1786e-05 prot_Q96SQ9 [extracellular] → 9(10)-EpOME [cytosol] + H2O [cytosol] + NADP+ [cytosol]. (No4), encoded by CYP2S1.
- H+ + linoleate + NADPH + O2 → pmet_HMR_2456 in the endoplasmic reticulum. (arm), encoded by CYP1B1 or CYP1A1 or CYP2U1 or CYP2S1.
- 2.1786e-05 prot_Q16678 [extracellular] + pmet_HMR_2456 [endoplasmic reticulum] → 9(10)-EpOME [endoplasmic reticulum] + H2O [endoplasmic reticulum] + NADP+ [endoplasmic reticulum]. (No1), encoded by CYP1B1.
- 9(10)-EpOME + H2O → pmet_HMR_2460 in the endoplasmic reticulum. (arm), encoded by EPHX2 or EPHX1.
- 5.5556e-05 prot_P34913 [extracellular] + pmet_HMR_2460 [endoplasmic reticulum] → 9,10-hydroxyoctadec-12(Z)-enoate [endoplasmic reticulum]. (No1), encoded by EPHX2.
- 9,10-hydroxyoctadec-12(Z)-enoate → pmet_HMR_2460_REV in the endoplasmic reticulum. (reversible) (arm), encoded by EPHX2 or EPHX1.
- 5.5556e-05 prot_P34913 [extracellular] + pmet_HMR_2460_REV [endoplasmic reticulum] → 9(10)-EpOME [endoplasmic reticulum] + H2O [endoplasmic reticulum]. (reversible) (No1), encoded by EPHX2.
- 0.00020745 prot_P07099 [extracellular] + pmet_HMR_2460_REV [endoplasmic reticulum] → 9(10)-EpOME [endoplasmic reticulum] + H2O [endoplasmic reticulum]. (reversible) (No2), encoded by EPHX1.
- 0.00020745 prot_P07099 [extracellular] + pmet_HMR_2460 [endoplasmic reticulum] → 9,10-hydroxyoctadec-12(Z)-enoate [endoplasmic reticulum]. (No2), encoded by EPHX1.
- 2.1786e-05 prot_P04798 [extracellular] + pmet_HMR_2456 [endoplasmic reticulum] → 9(10)-EpOME [endoplasmic reticulum] + H2O [endoplasmic reticulum] + NADP+ [endoplasmic reticulum]. (No2), encoded by CYP1A1.
- 2.1786e-05 prot_Q7Z449 [extracellular] + pmet_HMR_2456 [endoplasmic reticulum] → 9(10)-EpOME [endoplasmic reticulum] + H2O [endoplasmic reticulum] + NADP+ [endoplasmic reticulum]. (No3), encoded by CYP2U1.
- 2.1786e-05 prot_Q96SQ9 [extracellular] + pmet_HMR_2456 [endoplasmic reticulum] → 9(10)-EpOME [endoplasmic reticulum] + H2O [endoplasmic reticulum] + NADP+ [endoplasmic reticulum]. (No4), encoded by CYP2S1.
- H+ + linoleate + NADPH + O2 → pmet_HMR_2457 in the cytosol. (arm), encoded by CYP1B1 or CYP1A1 or CYP2U1 or CYP2S1.
- 2.1786e-05 prot_Q16678 [extracellular] + pmet_HMR_2457 [cytosol] → 12(13)-EpOME [cytosol] + H2O [cytosol] + NADP+ [cytosol]. (No1), encoded by CYP1B1.
- 12(13)-EpOME + H2O → pmet_HMR_2465 in the cytosol. (arm), encoded by EPHX2 or EPHX1.
- 5.5556e-05 prot_P34913 [extracellular] + pmet_HMR_2465 [cytosol] → 12,13-hydroxyoctadec-9(z)-enoate [cytosol]. (No1), encoded by EPHX2.
- 12,13-hydroxyoctadec-9(z)-enoate → pmet_HMR_2465_REV in the cytosol. (reversible) (arm), encoded by EPHX2 or EPHX1.
- 5.5556e-05 prot_P34913 [extracellular] + pmet_HMR_2465_REV [cytosol] → 12(13)-EpOME [cytosol] + H2O [cytosol]. (reversible) (No1), encoded by EPHX2.
- 0.00020745 prot_P07099 [extracellular] + pmet_HMR_2465_REV [cytosol] → 12(13)-EpOME [cytosol] + H2O [cytosol]. (reversible) (No2), encoded by EPHX1.
- 0.00020745 prot_P07099 [extracellular] + pmet_HMR_2465 [cytosol] → 12,13-hydroxyoctadec-9(z)-enoate [cytosol]. (No2), encoded by EPHX1.
- 2.1786e-05 prot_P04798 [extracellular] + pmet_HMR_2457 [cytosol] → 12(13)-EpOME [cytosol] + H2O [cytosol] + NADP+ [cytosol]. (No2), encoded by CYP1A1.
- 2.1786e-05 prot_Q7Z449 [extracellular] + pmet_HMR_2457 [cytosol] → 12(13)-EpOME [cytosol] + H2O [cytosol] + NADP+ [cytosol]. (No3), encoded by CYP2U1.
- 2.1786e-05 prot_Q96SQ9 [extracellular] + pmet_HMR_2457 [cytosol] → 12(13)-EpOME [cytosol] + H2O [cytosol] + NADP+ [cytosol]. (No4), encoded by CYP2S1.
- H+ + linoleate + NADPH + O2 → pmet_HMR_2458 in the endoplasmic reticulum. (arm), encoded by CYP1B1 or CYP1A1 or CYP2U1 or CYP2S1.
- 2.1786e-05 prot_Q16678 [extracellular] + pmet_HMR_2458 [endoplasmic reticulum] → 12(13)-EpOME [endoplasmic reticulum] + H2O [endoplasmic reticulum] + NADP+ [endoplasmic reticulum]. (No1), encoded by CYP1B1.
- 12(13)-EpOME + H2O → pmet_HMR_2466 in the endoplasmic reticulum. (arm), encoded by EPHX2 or EPHX1.
- 5.5556e-05 prot_P34913 [extracellular] + pmet_HMR_2466 [endoplasmic reticulum] → 12,13-hydroxyoctadec-9(z)-enoate [endoplasmic reticulum]. (No1), encoded by EPHX2.
- 12,13-hydroxyoctadec-9(z)-enoate → pmet_HMR_2466_REV in the endoplasmic reticulum. (reversible) (arm), encoded by EPHX2 or EPHX1.
- 5.5556e-05 prot_P34913 [extracellular] + pmet_HMR_2466_REV [endoplasmic reticulum] → 12(13)-EpOME [endoplasmic reticulum] + H2O [endoplasmic reticulum]. (reversible) (No1), encoded by EPHX2.
- 0.00020745 prot_P07099 [extracellular] + pmet_HMR_2466_REV [endoplasmic reticulum] → 12(13)-EpOME [endoplasmic reticulum] + H2O [endoplasmic reticulum]. (reversible) (No2), encoded by EPHX1.
- 0.00020745 prot_P07099 [extracellular] + pmet_HMR_2466 [endoplasmic reticulum] → 12,13-hydroxyoctadec-9(z)-enoate [endoplasmic reticulum]. (No2), encoded by EPHX1.
- 2.1786e-05 prot_P04798 [extracellular] + pmet_HMR_2458 [endoplasmic reticulum] → 12(13)-EpOME [endoplasmic reticulum] + H2O [endoplasmic reticulum] + NADP+ [endoplasmic reticulum]. (No2), encoded by CYP1A1.
- 2.1786e-05 prot_Q7Z449 [extracellular] + pmet_HMR_2458 [endoplasmic reticulum] → 12(13)-EpOME [endoplasmic reticulum] + H2O [endoplasmic reticulum] + NADP+ [endoplasmic reticulum]. (No3), encoded by CYP2U1.
- 2.1786e-05 prot_Q96SQ9 [extracellular] + pmet_HMR_2458 [endoplasmic reticulum] → 12(13)-EpOME [endoplasmic reticulum] + H2O [endoplasmic reticulum] + NADP+ [endoplasmic reticulum]. (No4), encoded by CYP2S1.

Subsystem: Linoleate metabolism